Path2Models BMID000000142016: Ethylbenzene degradation
Organism: Sulfolobus islandicus (strain Y.N.15.51 / Yellowstone #2)
1 reaction and 1 gene.
The model assigns no subsystems; reactions are grouped by the KEGG pathway of their KEGG reaction, so a group may be only a fragment of its pathway. Arrows are two-way because the pipeline did not curate directions.

1. R05440 (MNXR16109_i), EC 1.14.12.-
   H(+) + NADH(2-) + ethylbenzene + dioxygen <=> cis-1,2-dihydro-3-ethylcatechol + NAD(+)  (intracellular)
   Genes: YN1551_RS11415 [YN1551_2359]
   KEGG R05440